Propanoate metabolism in Enterococcus faecium TC 6
Subsystem of AGORA2 Enterococcus faecium TC 6, a genome-scale metabolic model of Enterococcus faecium TC 6, version 2.01. It holds 8 reactions and 14 genes.

1. 2-Hydroxybutyrate:NAD+ Oxidoreductase, EC 1.1.1.27
   2-Hydroxybutyrate + NAD+ ⇌ 2-Oxobutanoate + H+ + NADH  (cytosol)
   Genes: EFZG_RS13695 or E6A31_RS06465 [WP_002289717.1] or E6A31_RS12500 [WP_002287399.1] or EFZG_RS07830

2. 2-Oxobutanoate formate lyase, EC 2.3.1.54
   2-Oxobutanoate + CoA → Formate + Propanoyl-CoA  (cytosol)
   Genes: EFZG_RS12610

3. Phosphate acetyltransferase, EC 2.3.1.8
   phosphate + Propanoyl-CoA → CoA + Propanoyl phosphate  (cytosol)
   Genes: WP_002291445.1 or EFZG_RS17340

4. Propionate kinase, EC 2.7.2.1
   ADP + Propanoyl phosphate ⇌ ATP + Propionate  (cytosol)
   Genes: E6A31_RS11830 [WP_002286171.1] or EFZG_RS19105

5. S 2 Methyl 3 oxopropanoyl CoA pyruvate carboxyltransferase
   (S)-methylmalonyl-CoA(5-) + Pyruvate ⇌ Oxaloacetate + Propanoyl-CoA  (cytosol)
   Genes: EFZG_RS13570 or E6A31_RS06345 [WP_002288872.1]

6. Malonyl CoA pyruvate carboxytransferase
   Malonyl-CoA + Pyruvate ⇌ Acetyl-CoA + Oxaloacetate  (cytosol)
   Genes: E6A31_RS06345 [WP_002288872.1] or EFZG_RS13570

7. ATP:branched-chain-fatty-acid 1-phosphotransferase
   ATP + H+ + Isobutyrate, 2-Methylpropanoate ⇌ 2-Methylpropanoyl phosphate + ADP  (cytosol)
   Genes: WP_002286872.1

8. 3-Oxopropanoate:NADP+ oxidoreductase (decarboxylating, CoA-acetylating)
   CoA + 3-oxopropanoate + NADP+ ⇌ H+ + Malonyl-CoA + NADPH  (cytosol)
   Genes: EFZG_RS15135 or E6A31_RS02070 [WP_002286873.1]

Genes: EFZG_RS13695, E6A31_RS06465, E6A31_RS12500, EFZG_RS07830, WP_002286872.1, E6A31_RS06345, EFZG_RS13570, EFZG_RS15135, E6A31_RS02070, EFZG_RS12610, E6A31_RS11830, EFZG_RS19105, WP_002291445.1, EFZG_RS17340